One subsystem of AGORA2 Escherichia coli DEC9B, a genome-scale metabolic model of Escherichia coli DEC9B, version 2.01: 4 reactions and 9 genes.

reaction | equation | compartment | EC | gene rule | PMID
geranyl-diphosphate diphosphate-lyase [(3R)-linalool-forming] | Geranyl diphosphate + H2O ⇌ (3R)-Linalool + Diphosphate | cytosol | - | BD08_RS19110 or WP_000424181.1 | -
geranial:NAD+ oxidoreductase | H2O + NAD+ + trans-Citral ⇌ Geranic acid + 2 H+ + NADH | cytosol | - | WP_000799956.1 or BD08_RS05445 or WP_001289165.1 | -
3-hydroxy-5-methylhex-4-enoyl-CoA:NAD+ oxidoreductase | 3-Hydroxy-5-methylhex-4-enoyl-CoA + NAD+ ⇌ 5-Methyl-3-oxo-4-hexenoyl-CoA + H+ + NADH | cytosol | - | BD08_RS11590 or BD08_RS03100 | -
3-hydroxy-3-(4-methylpent-3-en-1-yl)glutaryl-CoA acetate-lyase | 3-Hydroxy-3-(4-methylpent-3-en-1-yl)glutaryl-CoA ⇌ 7-Methyl-3-oxo-6-octenoyl-CoA + Acetate | cytosol | - | BD08_RS06420 or WP_000224714.1 | -

Genes: BD08_RS19110, WP_000424181.1, WP_000799956.1, BD08_RS05445, WP_001289165.1, BD08_RS11590, BD08_RS03100, BD08_RS06420, WP_000224714.1

Subsystem: Geraniol degradation